Organism: Acinetobacter baumannii AB307-0294
Category: Metabolite Pathway / Metabolic
Propagated by homology from SMP0002051

## Summary
L-Carnitine can stimulate anaerobic growth of E.coli when exogenous electron acceptors (i.e. nitrate, etc.) are absent. During anaerobic growth, E.coli can reduce L-carnitine to γ-butyrobetaine by CoA-linked intermediates when carbon and nitrogen are present in the system. Therefore, L-carnitine may act as external electron acceptor for anaerobic growth as well as generation of an osmoprotectant for cell.

Pathway: L-Carnitine Degradation I (SMP0469506)